Purine metabolism - Rhodococcus sp. JS3073
KEGG pathway rhjs00230
Organism: Rhodococcus sp. JS3073 (Prokaryotes > Bacteria > Actinomycetota > Rhodococcus)
Derived from the reference map by orthology, which does not show that the pathway is active here.
Only part of this genome's gene assignments is listed here.
Class: Metabolism > Nucleotide metabolism

[De novo purine biosynthesis, PRPP + glutamine => IMP (module M00048, complete in this genome)]
(1) 5-Phospho-alpha-D-ribose 1-diphosphate + L-Glutamine => 5-Phosphoribosylamine. 5-Phosphoribosylamine + Diphosphate + L-Glutamate <=> L-Glutamine + 5-Phospho-alpha-D-ribose 1-diphosphate + H2O (R01072, EC 2.4.2.14). Catalysed by amidophosphoribosyltransferase: purF (OYT95_12450), purF (OYT95_42390).
(2) 5-Phosphoribosylamine => 5'-Phosphoribosylglycinamide. ATP + 5-Phosphoribosylamine + Glycine <=> ADP + Orthophosphate + 5'-Phosphoribosylglycinamide (R04144, EC 6.3.4.13). Catalysed by phosphoribosylamine---glycine ligase: purD (OYT95_12800).
(3) 5'-Phosphoribosylglycinamide => 5'-Phosphoribosyl-N-formylglycinamide. 10-Formyltetrahydrofolate + 5'-Phosphoribosylglycinamide <=> Tetrahydrofolate + 5'-Phosphoribosyl-N-formylglycinamide (R04325, EC 2.1.2.2). Catalysed by phosphoribosylglycinamide formyltransferase 1: purN (OYT95_08730).
(4) 5'-Phosphoribosyl-N-formylglycinamide => 2-(Formamido)-N1-(5'-phosphoribosyl)acetamidine. ATP + 5'-Phosphoribosyl-N-formylglycinamide + L-Glutamine + H2O <=> ADP + Orthophosphate + 2-(Formamido)-N1-(5'-phosphoribosyl)acetamidine + L-Glutamate (R04463, EC 6.3.5.3). Catalysed by phosphoribosylformylglycinamidine synthase subunit PurS: purS (OYT95_12520); phosphoribosylformylglycinamidine synthase subunit PurQ / glutaminase: purQ (OYT95_12515); phosphoribosylformylglycinamidine synthase subunit PurL: purL (OYT95_12475).
(5) 2-(Formamido)-N1-(5'-phosphoribosyl)acetamidine => Aminoimidazole ribotide. ATP + 2-(Formamido)-N1-(5'-phosphoribosyl)acetamidine <=> ADP + Orthophosphate + Aminoimidazole ribotide (R04208, EC 6.3.3.1). Catalysed by phosphoribosylformylglycinamidine cyclo-ligase: purM (OYT95_12445).
(6) Aminoimidazole ribotide => 5-Carboxyamino-1-(5-phospho-D-ribosyl)imidazole. Reaction R07404.
(7) 5-Carboxyamino-1-(5-phospho-D-ribosyl)imidazole <=> 1-(5-Phospho-D-ribosyl)-5-amino-4-imidazolecarboxylate (R07405, EC 5.4.99.18). Catalysed by 5-(carboxyamino)imidazole ribonucleotide mutase: purE (OYT95_04995).
(8) 1-(5-Phospho-D-ribosyl)-5-amino-4-imidazolecarboxylate <=> 1-(5'-Phosphoribosyl)-5-amino-4-(N-succinocarboxamide)-imidazole. Reaction R04591.
(9) 1-(5'-Phosphoribosyl)-5-amino-4-(N-succinocarboxamide)-imidazole <=> 1-(5'-Phosphoribosyl)-5-amino-4-imidazolecarboxamide. 1-(5'-Phosphoribosyl)-5-amino-4-(N-succinocarboxamide)-imidazole <=> Fumarate + 1-(5'-Phosphoribosyl)-5-amino-4-imidazolecarboxamide (R04559, EC 4.3.2.2). Catalysed by adenylosuccinate lyase: purB (OYT95_12750).
(10) 1-(5'-Phosphoribosyl)-5-amino-4-imidazolecarboxamide => 1-(5'-Phosphoribosyl)-5-formamido-4-imidazolecarboxamide. 10-Formyltetrahydrofolate + 1-(5'-Phosphoribosyl)-5-amino-4-imidazolecarboxamide <=> Tetrahydrofolate + 1-(5'-Phosphoribosyl)-5-formamido-4-imidazolecarboxamide (R04560, EC 2.1.2.3). Catalysed by phosphoribosylaminoimidazolecarboxamide formyltransferase / IMP cyclohydrolase: purH (OYT95_08725).
(11) 1-(5'-Phosphoribosyl)-5-formamido-4-imidazolecarboxamide <=> IMP. IMP + H2O <=> 1-(5'-Phosphoribosyl)-5-formamido-4-imidazolecarboxamide (R01127, EC 3.5.4.10). Catalysed by phosphoribosylaminoimidazolecarboxamide formyltransferase / IMP cyclohydrolase: purH.

[Deoxyribonucleotide biosynthesis, ADP/GDP/CDP/UDP => dATP/dGTP/dCTP/dUTP (module M00053, complete in this genome)]
(1) ADP => dADP. dADP + Thioredoxin disulfide + H2O <=> Thioredoxin + ADP (R02017, EC 1.17.4.1). Catalysed by ribonucleoside-diphosphate reductase alpha chain: nrdE (OYT95_04285); ribonucleoside-diphosphate reductase beta chain: nrdF (OYT95_04280), OYT95_05430.
(2) dADP <=> dATP. ATP + dADP <=> ADP + dATP (R01137, EC 2.7.4.6). Catalysed by nucleoside-diphosphate kinase: ndk (OYT95_32215).
(3) New starting compound: GDP => dGDP. dGDP + Thioredoxin disulfide + H2O <=> GDP + Thioredoxin (R02019, EC 1.17.4.1). Catalysed by ribonucleoside-diphosphate reductase alpha chain: nrdE; ribonucleoside-diphosphate reductase beta chain: nrdF, OYT95_05430.
(4) dGDP <=> dGTP. ATP + dGDP <=> ADP + dGTP (R01857, EC 2.7.4.6). Catalysed by nucleoside-diphosphate kinase: ndk.
(5) New starting compound: CDP => dCDP. dCDP + Thioredoxin disulfide + H2O <=> Thioredoxin + CDP (R02024, EC 1.17.4.1). Catalysed by ribonucleoside-diphosphate reductase alpha chain: nrdE; ribonucleoside-diphosphate reductase beta chain: nrdF, OYT95_05430.
(6) dCDP => dCTP. ATP + dCDP <=> ADP + dCTP (R02326, EC 2.7.4.6). Catalysed by nucleoside-diphosphate kinase: ndk.
(7) New starting compound: UDP => dUDP. dUDP + Thioredoxin disulfide + H2O <=> Thioredoxin + UDP (R02018, EC 1.17.4.1). Catalysed by ribonucleoside-diphosphate reductase alpha chain: nrdE; ribonucleoside-diphosphate reductase beta chain: nrdF, OYT95_05430.
(8) dUDP => dUTP. ATP + dUDP <=> ADP + dUTP (R02331, EC 2.7.4.6). Catalysed by nucleoside-diphosphate kinase: ndk.

[Adenine ribonucleotide biosynthesis, IMP => ADP,ATP (module M00049, complete in this genome)]
(1) IMP => N6-(1,2-Dicarboxyethyl)-AMP. Reaction R01135.
(2) N6-(1,2-Dicarboxyethyl)-AMP => AMP. N6-(1,2-Dicarboxyethyl)-AMP <=> Fumarate + AMP (R01083, EC 4.3.2.2). Catalysed by adenylosuccinate lyase: purB.
(3) AMP <=> ADP. Reaction R00127 or R00333.
(4) ADP <=> ATP. ATP + NDP <=> ADP + Nucleoside triphosphate (R00331, EC 2.7.4.6). Catalysed by nucleoside-diphosphate kinase: ndk.

[Guanine ribonucleotide biosynthesis, IMP => GDP,GTP (module M00050, partly present)]
(1) IMP => Xanthosine 5'-phosphate. Reaction R01130.
(2) Xanthosine 5'-phosphate => GMP. ATP + Xanthosine 5'-phosphate + Ammonia <=> AMP + Diphosphate + GMP (R01230, EC 6.3.5.2). Catalysed by GMP synthase (glutamine-hydrolysing): guaA (OYT95_05505). Alternatively: ATP + Xanthosine 5'-phosphate + L-Glutamine + H2O <=> AMP + Diphosphate + GMP + L-Glutamate (R01231, EC 6.3.5.2). Catalysed by GMP synthase (glutamine-hydrolysing): guaA.
(3) GMP <=> GDP. ATP + GMP <=> ADP + GDP (R00332, EC 2.7.4.8). Catalysed by guanylate kinase: gmk (OYT95_00420).
(4) GDP <=> GTP. ATP + GDP <=> ADP + GTP (R00330, EC 2.7.4.6). Catalysed by nucleoside-diphosphate kinase: ndk.

[Purine degradation, xanthine => urea (module M00546, partly present)]
(1) Xanthine => Urate. Reaction R02103 or R02107.
(2) Urate => 5-Hydroxyisourate. Urate + Oxygen + H2O <=> 5-Hydroxyisourate + Hydrogen peroxide (R02106, EC 1.7.3.3). Catalysed by urate oxidase: pucL (OYT95_14385), pucL (OYT95_30800).
(3) 5-Hydroxyisourate => 5-Hydroxy-2-oxo-4-ureido-2,5-dihydro-1H-imidazole-5-carboxylate. 5-Hydroxyisourate + H2O <=> 5-Hydroxy-2-oxo-4-ureido-2,5-dihydro-1H-imidazole-5-carboxylate (R06601, EC 3.5.2.17). Catalysed by 5-hydroxyisourate hydrolase: uraH (OYT95_14380), uraH (OYT95_30805).
(4) 5-Hydroxy-2-oxo-4-ureido-2,5-dihydro-1H-imidazole-5-carboxylate => (S)-Allantoin. Reaction R06604.
(5) (S)-Allantoin <=> Allantoate. (S)-Allantoin + H2O <=> Allantoate (R02425, EC 3.5.2.5). Catalysed by allantoinase: allB (OYT95_25660); allantoinase: puuE (OYT95_14330).
(6) Allantoate <=> Urea. Allantoate + H2O <=> (S)-Ureidoglycolate + Urea (R02422, EC 3.5.3.4). Catalysed by allantoicase: alc (OYT95_25650).

[Adenine ribonucleotide degradation, AMP => Urate (module M00958, partly present)]
(1) AMP => IMP. Reaction R00181.
(2) IMP => Inosine. IMP + H2O <=> Inosine + Orthophosphate (R01126, EC 3.1.3.5). Catalysed by 5'-nucleotidase: OYT95_16480; 5'-nucleotidase: OYT95_27520; 5'/3'-nucleotidase: OYT95_01170.
(3) From the substrate of step 1: AMP => Adenosine. AMP + H2O <=> Adenosine + Orthophosphate (R00183, EC 3.1.3.5). Catalysed by 5'-nucleotidase: OYT95_16480; 5'-nucleotidase: OYT95_27520; 5'/3'-nucleotidase: OYT95_01170.
(4) Adenosine => Inosine. Adenosine + H2O <=> Inosine + Ammonia (R01560, EC 3.5.4.4). Catalysed by purine-nucleoside/S-methyl-5'-thioadenosine phosphorylase / adenosine deaminase: pgeF (OYT95_33415).
(5) Inosine <=> Hypoxanthine. Inosine + Orthophosphate <=> Hypoxanthine + alpha-D-Ribose 1-phosphate (R01863, EC 2.4.2.1). Catalysed by purine-nucleoside phosphorylase: OYT95_05220; purine-nucleoside/S-methyl-5'-thioadenosine phosphorylase / adenosine deaminase: pgeF.
(6) Hypoxanthine => Xanthine. Reaction R01768 or R01769.
(7) Xanthine => Urate. Reaction R02103 or R02107.

[Guanine ribonucleotide degradation, GMP => Urate (module M00959, partly present)]
(1) GMP => Guanosine. GMP + H2O <=> Guanosine + Orthophosphate (R01227, EC 3.1.3.5). Catalysed by 5'-nucleotidase: OYT95_16480; 5'-nucleotidase: OYT95_27520; 5'/3'-nucleotidase: OYT95_01170.
(2) Guanosine <=> Guanine. Guanosine + Orthophosphate <=> Guanine + alpha-D-Ribose 1-phosphate (R02147, EC 2.4.2.1). Catalysed by purine-nucleoside phosphorylase: OYT95_05220; purine-nucleoside/S-methyl-5'-thioadenosine phosphorylase / adenosine deaminase: pgeF.
(3) Guanine => Xanthine. Reaction R01676.
(4) Xanthine => Urate. Reaction R02103 or R02107.

[Further reactions]
Hypoxanthine => IMP. IMP + Diphosphate <=> Hypoxanthine + 5-Phospho-alpha-D-ribose 1-diphosphate (R01132, EC 2.4.2.8). Catalysed by hypoxanthine phosphoribosyltransferase: hpt (OYT95_14870).
Adenine <=> Deoxyadenosine. Deoxyadenosine + Orthophosphate <=> Adenine + 2-Deoxy-D-ribose 1-phosphate (R02557, EC 2.4.2.1). Catalysed by purine-nucleoside phosphorylase: OYT95_05220.
dAMP <=> Deoxyadenosine. dAMP + H2O <=> Deoxyadenosine + Orthophosphate (R02088, EC 3.1.3.5). Catalysed by 5'-nucleotidase: OYT95_16480; 5'-nucleotidase: OYT95_27520; 5'/3'-nucleotidase: OYT95_01170.
Deoxyinosine <=> Hypoxanthine. Deoxyinosine + Orthophosphate <=> Hypoxanthine + 2-Deoxy-D-ribose 1-phosphate (R02748, EC 2.4.2.1). Catalysed by purine-nucleoside phosphorylase: OYT95_05220.
Adenosine <=> Adenine. Adenosine + Orthophosphate <=> Adenine + alpha-D-Ribose 1-phosphate (R01561, EC 2.4.2.1). Catalysed by purine-nucleoside phosphorylase: OYT95_05220; purine-nucleoside/S-methyl-5'-thioadenosine phosphorylase / adenosine deaminase: pgeF.
Xanthine => Xanthosine 5'-phosphate. Xanthosine 5'-phosphate + Diphosphate <=> Xanthine + 5-Phospho-alpha-D-ribose 1-diphosphate (R02142, EC 2.4.2.8). Catalysed by hypoxanthine phosphoribosyltransferase: hpt.
Xanthosine 5'-phosphate => Xanthosine. Xanthosine 5'-phosphate + H2O <=> Xanthosine + Orthophosphate (R02719, EC 3.1.3.5). Catalysed by 5'-nucleotidase: OYT95_16480; 5'-nucleotidase: OYT95_27520; 5'/3'-nucleotidase: OYT95_01170.
Xanthosine <=> Xanthine. Xanthosine + Orthophosphate <=> Xanthine + alpha-D-Ribose 1-phosphate (R02297, EC 2.4.2.1). Catalysed by purine-nucleoside phosphorylase: OYT95_05220.
(S)-Allantoin <=> (R)(-)-Allantoin (R03925, EC 5.1.99.3). Catalysed by allantoin racemase: OYT95_08855, OYT95_25670.
(S)-Ureidoglycine => (S)-Ureidoglycolate. (S)-Ureidoglycine + H2O <=> (S)-Ureidoglycolate + Ammonia (R05554, EC 3.5.3.26). Catalysed by (S)-ureidoglycine aminohydrolase: OYT95_01620.
Urea => HCO3- + Ammonia. Urea + 2 H2O <=> HCO3- + 2 Ammonia (R13420, EC 3.5.1.5). Catalysed by urease subunit alpha: OYT95_08210; urease subunit beta: OYT95_08215; urease subunit gamma: OYT95_08220.
ATP => AMP. ATP + H2O <=> AMP + Diphosphate (R00087, EC 3.6.1.9). Catalysed by nucleoside triphosphate diphosphatase: OYT95_07855.
3',5'-Cyclic AMP => AMP. 3',5'-Cyclic AMP + H2O <=> AMP (R00191, EC 3.1.4.53). Catalysed by 3',5'-cyclic-AMP phosphodiesterase: OYT95_18085.
Guanine => GMP. GMP + Diphosphate <=> Guanine + 5-Phospho-alpha-D-ribose 1-diphosphate (R01229, EC 2.4.2.8). Catalysed by hypoxanthine phosphoribosyltransferase: hpt.
dGTP => dGMP. dGTP + H2O <=> dGMP + Diphosphate (R01855, EC 3.6.1.-). Catalysed by XTP/dITP diphosphohydrolase: rdgB (OYT95_31515).
dGMP <=> Deoxyguanosine. dGMP + H2O <=> Deoxyguanosine + Orthophosphate (R01968, EC 3.1.3.5). Catalysed by 5'-nucleotidase: OYT95_16480; 5'-nucleotidase: OYT95_27520; 5'/3'-nucleotidase: OYT95_01170.
dGMP <=> dGDP. ATP + dGMP <=> ADP + dGDP (R02090, EC 2.7.4.8). Catalysed by guanylate kinase: gmk.
N6-Succino-2-amino-2'-deoxyadenylate => dZMP. N6-Succino-2-amino-2'-deoxyadenylate <=> dZMP + Fumarate (R12851, EC 4.3.2.2). Catalysed by adenylosuccinate lyase: purB.
dZMP => dZDP. dZMP + ATP <=> dZDP + ADP (R12852, EC 2.7.4.8). Catalysed by guanylate kinase: gmk.
dZDP => dZTP. dZDP + ATP <=> dZTP + ADP (R12853, EC 2.7.4.6). Catalysed by nucleoside-diphosphate kinase: ndk.
Deoxyguanosine <=> Guanine. Deoxyguanosine + Orthophosphate <=> Guanine + 2-Deoxy-D-ribose 1-phosphate (R01969, EC 2.4.2.1). Catalysed by purine-nucleoside phosphorylase: OYT95_05220.
GTP => GMP. GTP + H2O <=> GMP + Diphosphate (R00426, EC 3.6.1.9). Catalysed by nucleoside triphosphate diphosphatase: OYT95_07855.
IDP <=> ITP. ATP + IDP <=> ADP + ITP (R00722, EC 2.7.4.6). Catalysed by nucleoside-diphosphate kinase: ndk.
ITP => IMP. ITP + H2O <=> IMP + Diphosphate (R00720, EC 3.6.1.66). Catalysed by XTP/dITP diphosphohydrolase: rdgB; nucleoside triphosphate diphosphatase: OYT95_07855.
alpha-D-Ribose 1-phosphate <=> D-Ribose 5-phosphate (R01057, EC 5.4.2.2). Catalysed by phosphoglucomutase: pgm (OYT95_04420).
XTP => Xanthosine 5'-phosphate. XTP + H2O <=> Xanthosine 5'-phosphate + Diphosphate (R02720, EC 3.6.1.66). Catalysed by XTP/dITP diphosphohydrolase: rdgB.
dIDP <=> dITP. ATP + dIDP <=> ADP + dITP (R03530, EC 2.7.4.6). Catalysed by nucleoside-diphosphate kinase: ndk.
dITP => 2'-Deoxyinosine 5'-phosphate. dITP + H2O <=> 2'-Deoxyinosine 5'-phosphate + Diphosphate (R03531, EC 3.6.1.66). Catalysed by XTP/dITP diphosphohydrolase: rdgB.
3'-AMP => Adenosine. 3'-AMP + H2O <=> Adenosine + Orthophosphate (R01562, EC 3.1.3.6). Catalysed by 5'/3'-nucleotidase: OYT95_01170.
Guanosine 3'-phosphate => Guanosine. Guanosine 3'-phosphate + H2O <=> Guanosine + Orthophosphate (R02148, EC 3.1.3.6). Catalysed by 5'/3'-nucleotidase: OYT95_01170.
Sulfate => Adenylyl sulfate. ATP + Sulfate <=> Diphosphate + Adenylyl sulfate (R00529, EC 2.7.7.4). Catalysed by bifunctional enzyme CysN/CysC: cysC (OYT95_31055), cysC (OYT95_32470); sulfate adenylyltransferase subunit 1: OYT95_32530; sulfate adenylyltransferase subunit 2: cysD (OYT95_31050), cysD (OYT95_32475), OYT95_32535.
Adenylyl sulfate => 3'-Phosphoadenylyl sulfate. ATP + Adenylyl sulfate <=> ADP + 3'-Phosphoadenylyl sulfate (R00509, EC 2.7.1.25). Catalysed by bifunctional enzyme CysN/CysC: cysC.

[Modules complete in this genome]
De novo purine biosynthesis, PRPP + glutamine => IMP (M00048)
Adenine ribonucleotide biosynthesis, IMP => ADP,ATP (M00049)
Deoxyribonucleotide biosynthesis, ADP/GDP/CDP/UDP => dATP/dGTP/dCTP/dUTP (M00053)
